Pathway: Metabolic pathways - Pipistrellus kuhlii (Kuhl's pipistrelle) (part 2 of 14)
KEGG pathway pkl01100
Organism: Pipistrellus kuhlii (Kuhl's pipistrelle) (Eukaryotes > Animals > Mammals > Chiroptera)
Genes are placed on KEGG's reference pathway by orthology. The organism may not use every step.

N-glycan precursor biosynthesis (module M00055, complete in this genome)
7. (GlcNAc)2 (Man)4 (PP-Dol)1 <=> (GlcNAc)2 (Man)5 (PP-Dol)1. G10526 + GDP-D-mannose <=> G00006 + GDP (R06128, EC 2.4.1.131). Catalysed by alpha-1,2-mannosyltransferase: ALG11.
8. (GlcNAc)2 (Man)5 (PP-Dol)1 <=> (GlcNAc)2 (Man)6 (PP-Dol)1. Dolichyl phosphate D-mannose + G00006 <=> Dolichyl phosphate + G10595 (R06258, EC 2.4.1.258). Catalysed by alpha-1,3-mannosyltransferase: ALG3 (118724345).
9. (GlcNAc)2 (Man)6 (PP-Dol)1 <=> (GlcNAc)2 (Man)7 (PP-Dol)1. Dolichyl phosphate D-mannose + G10595 <=> Dolichyl phosphate + G10596 (R06259, EC 2.4.1.259). Catalysed by alpha-1,2-mannosyltransferase: ALG9 (118713301).
10. (GlcNAc)2 (Man)7 (PP-Dol)1 <=> (GlcNAc)2 (Man)8 (PP-Dol)1. Dolichyl phosphate D-mannose + G10596 <=> Dolichyl phosphate + G10597 (R06260, EC 2.4.1.260). Catalysed by alpha-1,6-mannosyltransferase: ALG12 (118714726).
11. (GlcNAc)2 (Man)8 (PP-Dol)1 <=> (GlcNAc)2 (Man)9 (PP-Dol)1. Dolichyl phosphate D-mannose + G10597 <=> Dolichyl phosphate + G00007 (R06261, EC 2.4.1.261). Catalysed by alpha-1,2-mannosyltransferase: ALG9.
12. From the substrate of step 1: Dolichyl phosphate <=> Dolichyl beta-D-glucosyl phosphate. UDP-glucose + Dolichyl phosphate <=> UDP + Dolichyl beta-D-glucosyl phosphate (R01005, EC 2.4.1.117). Catalysed by dolichyl-phosphate beta-glucosyltransferase: ALG5 (118728455).
13. Dolichyl beta-D-glucosyl phosphate + (GlcNAc)2 (Man)9 (PP-Dol)1 <=> (Glc)1 (GlcNAc)2 (Man)9 (PP-Dol)1. Dolichyl D-glucosyl phosphate + G00007 <=> Dolichyl phosphate + G10598 (R06262, EC 2.4.1.267). Catalysed by alpha-1,3-glucosyltransferase: ALG6 (118723794).
14. (Glc)1 (GlcNAc)2 (Man)9 (PP-Dol)1 <=> (Glc)2 (GlcNAc)2 (Man)9 (PP-Dol)1. Dolichyl D-glucosyl phosphate + G10598 <=> Dolichyl phosphate + G10599 (R06263, EC 2.4.1.265). Catalysed by alpha-1,3-glucosyltransferase: ALG8 (118712785).
15. (Glc)2 (GlcNAc)2 (Man)9 (PP-Dol)1 <=> (Glc)3 (GlcNAc)2 (Man)9 (PP-Dol)1. Dolichyl D-glucosyl phosphate + G10599 <=> Dolichyl phosphate + G00008 (R06264, EC 2.4.1.256). Catalysed by alpha-1,2-glucosyltransferase: 118729328.

Citrate cycle (TCA cycle, Krebs cycle) (module M00009, complete in this genome)
1. Acetyl-CoA + Oxaloacetate <=> Citrate. Citrate + CoA <=> Acetyl-CoA + H2O + Oxaloacetate (R00351, EC 2.3.3.1). Catalysed by citrate synthase: CS (118728628), 118731205.
2. Citrate <=> Isocitrate. Citrate <=> cis-Aconitate + H2O (R01325, EC 4.2.1.3). Catalysed by aconitate hydratase: ACO2 (118729156), ACO1 (118732201). Then: Isocitrate <=> cis-Aconitate + H2O (R01900, EC 4.2.1.3). Catalysed by aconitate hydratase: ACO2, ACO1. Alternatively: Citrate <=> Isocitrate (R01324, EC 4.2.1.3). Catalysed by aconitate hydratase: ACO2, ACO1.
3. Isocitrate <=> 2-Oxoglutarate. Isocitrate + NADP+ <=> Oxalosuccinate + NADPH + H+ (R01899, EC 1.1.1.42). Catalysed by isocitrate dehydrogenase: IDH2 (118706344), IDH1 (118709989). Then: Oxalosuccinate <=> 2-Oxoglutarate + CO2 (R00268, EC 1.1.1.42). Catalysed by isocitrate dehydrogenase: IDH2, IDH1. Alternatively: Isocitrate + NADP+ <=> 2-Oxoglutarate + CO2 + NADPH + H+ (R00267, EC 1.1.1.42). Catalysed by isocitrate dehydrogenase: IDH2, IDH1. Alternatively: Isocitrate + NAD+ <=> 2-Oxoglutarate + CO2 + NADH + H+ (R00709, EC 1.1.1.41). Catalysed by isocitrate dehydrogenase (NAD+): IDH3B (118708208), IDH3G (118714709), IDH3A (118719739).
4. 2-Oxoglutarate + Enzyme N6-(lipoyl)lysine => [Dihydrolipoyllysine-residue succinyltransferase] S-succinyldihydrolipoyllysine. 2-Oxoglutarate + Thiamin diphosphate <=> 3-Carboxy-1-hydroxypropyl-ThPP + CO2 (R00621, EC 1.2.4.2). Catalysed by 2-oxoglutarate dehydrogenase E1 component: OGDH (118717984), OGDHL (118732161). Then: 3-Carboxy-1-hydroxypropyl-ThPP + Enzyme N6-(lipoyl)lysine <=> [Dihydrolipoyllysine-residue succinyltransferase] S-succinyldihydrolipoyllysine + Thiamin diphosphate (R03316, EC 1.2.4.2). Catalysed by 2-oxoglutarate dehydrogenase E1 component: OGDH, OGDHL. Alternatively: 2-Oxoglutarate + Enzyme N6-(lipoyl)lysine <=> [Dihydrolipoyllysine-residue succinyltransferase] S-succinyldihydrolipoyllysine + CO2 (R01700, EC 1.2.4.2). Catalysed by 2-oxoglutarate dehydrogenase E1 component: OGDH, OGDHL.
5. [Dihydrolipoyllysine-residue succinyltransferase] S-succinyldihydrolipoyllysine => Succinyl-CoA + Enzyme N6-(dihydrolipoyl)lysine. Succinyl-CoA + Enzyme N6-(dihydrolipoyl)lysine <=> CoA + [Dihydrolipoyllysine-residue succinyltransferase] S-succinyldihydrolipoyllysine (R02570, EC 2.3.1.61). Catalysed by 2-oxoglutarate dehydrogenase E2 component (dihydrolipoamide succinyltransferase): DLST (118715278).
6. Enzyme N6-(dihydrolipoyl)lysine <=> Enzyme N6-(lipoyl)lysine. Enzyme N6-(dihydrolipoyl)lysine + NAD+ <=> Enzyme N6-(lipoyl)lysine + NADH + H+ (R07618, EC 1.8.1.4). Catalysed by dihydrolipoyl dehydrogenase: DLD (118714433).
7. Succinyl-CoA <=> Succinate. GTP + Succinate + CoA <=> GDP + Orthophosphate + Succinyl-CoA (R00432, EC 6.2.1.4). Catalysed by succinyl-CoA synthetase alpha subunit: SUCLG1 (118717787); succinyl-CoA synthetase beta subunit: SUCLG2 (118715028), SUCLA2 (118729125). Alternatively: ITP + Succinate + CoA <=> IDP + Orthophosphate + Succinyl-CoA (R00727, EC 6.2.1.4). Catalysed by succinyl-CoA synthetase alpha subunit: SUCLG1; succinyl-CoA synthetase beta subunit: SUCLG2, SUCLA2.
8. Succinate <=> Fumarate. Quinone + Succinate <=> Hydroquinone + Fumarate (R02164, EC 1.3.5.1). Catalysed by succinate dehydrogenase (ubiquinone) flavoprotein subunit: SDHA (118703013); succinate dehydrogenase (ubiquinone) iron-sulfur subunit: SDHB (118723185); succinate dehydrogenase (ubiquinone) cytochrome b560 subunit: SDHC (118716881), 118717411; succinate dehydrogenase (ubiquinone) membrane anchor subunit: SDHD (118713049), 118730436.
9. Fumarate <=> (S)-Malate. (S)-Malate <=> Fumarate + H2O (R01082, EC 4.2.1.2). Catalysed by fumarate hydratase, class II: FH (118710308).
10. (S)-Malate <=> Oxaloacetate. (S)-Malate + NAD+ <=> Oxaloacetate + NADH + H+ (R00342, EC 1.1.1.37). Catalysed by malate dehydrogenase: MDH1 (118717425); malate dehydrogenase: MDH2 (118703303).

Pentose phosphate pathway (Pentose phosphate cycle) (module M00004, complete in this genome)
1. beta-D-Glucose 6-phosphate <=> D-Glucono-1,5-lactone 6-phosphate. beta-D-Glucose 6-phosphate + NADP+ <=> D-Glucono-1,5-lactone 6-phosphate + NADPH + H+ (R02736, EC 1.1.1.363, 1.1.1.49). Catalysed by glucose-6-phosphate 1-dehydrogenase: G6PD (118706401); hexose-6-phosphate dehydrogenase: H6PD (118731964). Alternatively: beta-D-Glucose 6-phosphate + NAD+ <=> D-Glucono-1,5-lactone 6-phosphate + NADH + H+ (R10907, EC 1.1.1.363). Catalysed by glucose-6-phosphate 1-dehydrogenase: G6PD.
2. D-Glucono-1,5-lactone 6-phosphate <=> 6-Phospho-D-gluconate. D-Glucono-1,5-lactone 6-phosphate + H2O <=> 6-Phospho-D-gluconate (R02035, EC 3.1.1.31). Catalysed by 6-phosphogluconolactonase: PGLS (118725895); hexose-6-phosphate dehydrogenase: H6PD.
3. 6-Phospho-D-gluconate <=> D-Ribulose 5-phosphate. 6-Phospho-D-gluconate + NADP+ <=> D-Ribulose 5-phosphate + CO2 + NADPH + H+ (R01528, EC 1.1.1.44). Catalysed by 6-phosphogluconate dehydrogenase: PGD (118732050). Alternatively: 6-Phospho-D-gluconate + NAD+ <=> D-Ribulose 5-phosphate + CO2 + NADH + H+ (R10221, EC 1.1.1.343). Catalysed by 6-phosphogluconate dehydrogenase: PGD.
4. D-Ribulose 5-phosphate <=> D-Xylulose 5-phosphate (R01529, EC 5.1.3.1). Catalysed by ribulose-phosphate 3-epimerase: RPE (118709026).
5. From the product of step 3: D-Ribulose 5-phosphate <=> D-Ribose 5-phosphate. D-Ribose 5-phosphate <=> D-Ribulose 5-phosphate (R01056, EC 5.3.1.6). Catalysed by ribose 5-phosphate isomerase A: RPIA (118723430).
6. D-Ribose 5-phosphate + D-Xylulose 5-phosphate <=> Sedoheptulose 7-phosphate + D-Glyceraldehyde 3-phosphate. Sedoheptulose 7-phosphate + D-Glyceraldehyde 3-phosphate <=> D-Ribose 5-phosphate + D-Xylulose 5-phosphate (R01641, EC 2.2.1.1). Catalysed by transketolase: TKTL1 (118706452), TKTL2 (118711693), TKT (118715128).
7. Sedoheptulose 7-phosphate + D-Glyceraldehyde 3-phosphate <=> D-Erythrose 4-phosphate + D-Fructose 6-phosphate (R08575, EC 2.2.1.2). Catalysed by transaldolase: TALDO1 (118717954), 118729498.
8. D-Erythrose 4-phosphate + D-Xylulose 5-phosphate <=> D-Fructose 6-phosphate + D-Glyceraldehyde 3-phosphate. D-Fructose 6-phosphate + D-Glyceraldehyde 3-phosphate <=> D-Erythrose 4-phosphate + D-Xylulose 5-phosphate (R01067, EC 2.2.1.1). Catalysed by transketolase: TKTL1, TKTL2, TKT.
9. D-Fructose 6-phosphate <=> alpha-D-Glucose 6-phosphate. alpha-D-Glucose 6-phosphate <=> D-Fructose 6-phosphate (R13199, EC 5.3.1.9). Catalysed by glucose-6-phosphate isomerase: GPI (118720816).
10. alpha-D-Glucose 6-phosphate <=> beta-D-Glucose 6-phosphate (R02739, EC 5.3.1.9). Catalysed by glucose-6-phosphate isomerase: GPI.

Glycolysis (Embden-Meyerhof pathway), glucose => pyruvate (module M00001, complete in this genome)
1. alpha-D-Glucose <=> alpha-D-Glucose 6-phosphate. ATP + alpha-D-Glucose <=> ADP + alpha-D-Glucose 6-phosphate (R01786, EC 2.7.1.1, 2.7.1.2). Catalysed by hexokinase: HK3 (118711850), HK2 (118717581), HKDC1 (118719161), HK1 (118719162); glucokinase: GCK (118717989). Alternatively: alpha-D-Glucose + ADP <=> alpha-D-Glucose 6-phosphate + AMP (R09085, EC 2.7.1.147). Catalysed by ADP-dependent glucokinase: ADPGK (118729279).
2. alpha-D-Glucose 6-phosphate <=> D-Fructose 6-phosphate. Reaction R13199 (GPI), as in step 9 of module M00004.
3. D-Fructose 6-phosphate <=> D-Fructose 1,6-bisphosphate. ATP + D-Fructose 6-phosphate <=> ADP + D-Fructose 1,6-bisphosphate (R00756, EC 2.7.1.11). Catalysed by 6-phosphofructokinase 1: PFKP (118702396), PFKL (118723219), PFKM (118730893).
4. D-Fructose 1,6-bisphosphate <=> Glycerone phosphate + D-Glyceraldehyde 3-phosphate (R01068, EC 4.1.2.13). Catalysed by fructose-bisphosphate aldolase, class I: ALDOC (118702608), ALDOA (118704884), ALDOB (118716244).
5. Glycerone phosphate <=> D-Glyceraldehyde 3-phosphate. D-Glyceraldehyde 3-phosphate <=> Glycerone phosphate (R01015, EC 5.3.1.1). Catalysed by triosephosphate isomerase (TIM): TPI1 (118730184).
6. D-Glyceraldehyde 3-phosphate <=> 3-Phospho-D-glyceroyl phosphate. D-Glyceraldehyde 3-phosphate + Orthophosphate + NAD+ <=> 3-Phospho-D-glyceroyl phosphate + NADH + H+ (R01061, EC 1.2.1.12). Catalysed by glyceraldehyde 3-phosphate dehydrogenase (phosphorylating): GAPDH (118728688), 118730754; glyceraldehyde-3-phosphate dehydrogenase (phosphorylating), spermatogenic: GAPDHS (118720897).
7. 3-Phospho-D-glyceroyl phosphate <=> 3-Phospho-D-glycerate. ATP + 3-Phospho-D-glycerate <=> ADP + 3-Phospho-D-glyceroyl phosphate (R01512, EC 2.7.2.3). Catalysed by phosphoglycerate kinase: PGK2 (118705810), PGK1 (118719952).
8. 3-Phospho-D-glycerate <=> 2-Phospho-D-glycerate. 2-Phospho-D-glycerate <=> 3-Phospho-D-glycerate (R01518, EC 5.4.2.11). Catalysed by 2,3-bisphosphoglycerate-dependent phosphoglycerate mutase: PGAM2 (118717995), PGAM1 (118719358); bisphosphoglycerate/phosphoglycerate mutase: BPGM (118713079).
9. 2-Phospho-D-glycerate <=> Phosphoenolpyruvate. 2-Phospho-D-glycerate <=> Phosphoenolpyruvate + H2O (R00658, EC 4.2.1.11). Catalysed by enolase 1/2/3: ENO3 (118727006), ENO2 (118730179), ENO1 (118731993); enolase 4: ENO4 (118719522).
10. Phosphoenolpyruvate <=> Pyruvate. ATP + Pyruvate <=> ADP + Phosphoenolpyruvate (R00200, EC 2.7.1.40). Catalysed by pyruvate kinase: 118725984, PKM (118729440); pyruvate kinase isozymes R/L: PKLR (118721629).

O-glycan biosynthesis, mannose type (core M3) (module M00872, complete in this genome)
1. Dolichyl phosphate D-mannose + [Protein]-L-serine <=> (Man)1 (Ser/Thr)1. Dolichyl phosphate D-mannose + [Protein]-L-serine <=> Dolichyl phosphate + G13027 (R07620, EC 2.4.1.109). Catalysed by dolichyl-phosphate-mannose-protein mannosyltransferase: POMT1 (118708914), POMT2 (118714920).
2. (Man)1 (Ser/Thr)1 <=> (GlcNAc)1 (Man)1 (Ser/Thr)1. UDP-N-acetyl-D-glucosamine + G13027 <=> UDP + G13087 (R11407, EC 2.4.1.312). Catalysed by protein O-mannose beta-1,4-N-acetylglucosaminyltransferase: POMGNT2 (118715546).
3. (GlcNAc)1 (Man)1 (Ser/Thr)1 <=> O-mannose core M3. G13087 + UDP-N-acetyl-D-galactosamine <=> O-mannose core M3 + UDP (R12292, EC 2.4.1.313). Catalysed by beta-1,3-N-acetylgalactosaminyltransferase 2: B3GALNT2 (118727687).
4. O-mannose core M3 <=> Phospho-core M3. O-mannose core M3 + ATP <=> Phospho-core M3 + ADP (R12293, EC 2.7.1.183). Catalysed by glycoprotein-mannosyl O6-kinase: POMK (118729222).
5. New starting compound: CTP + D-Ribitol 5-phosphate <=> CDP-ribitol. CTP + D-Ribitol 5-phosphate <=> Diphosphate + CDP-ribitol (R02921, EC 2.7.7.40). Catalysed by D-ribitol-5-phosphate cytidylyltransferase: CRPPA (118714234).
6. CDP-ribitol + Phospho-core M3 <=> (GalNAc)1 (GlcNAc)1 (Man)1 (Rib-ol)1 (P)2 (Ser/Thr)1. Phospho-core M3 + CDP-ribitol <=> G13093 + CMP (R12294, EC 2.7.8.-). Catalysed by fukutin: FKTN (118716224).
7. (GalNAc)1 (GlcNAc)1 (Man)1 (Rib-ol)1 (P)2 (Ser/Thr)1 <=> (GalNAc)1 (GlcNAc)1 (Man)1 (Rib-ol)2 (P)3 (Ser/Thr)1. G13093 + CDP-ribitol <=> G13094 + CMP (R12295, EC 2.7.8.-). Catalysed by fukutin-related protein: FKRP (118706753).
8. (GalNAc)1 (GlcNAc)1 (Man)1 (Rib-ol)2 (P)3 (Ser/Thr)1 <=> (GalNAc)1 (GlcNAc)1 (Man)1 (Rib-ol)2 (Xyl)1 (P)3 (Ser/Thr)1. UDP-D-xylose + G13094 <=> UDP + G13095 (R12244, EC 2.4.2.61). Catalysed by alpha-dystroglycan beta1,4-xylosyltransferase: RXYLT1 (118729942).
9. (GalNAc)1 (GlcNAc)1 (Man)1 (Rib-ol)2 (Xyl)1 (P)3 (Ser/Thr)1 <=> (GalNAc)1 (GlcA)1 (GlcNAc)1 (Man)1 (Rib-ol)2 (Xyl)1 (P)3 (Ser/Thr)1. G13095 + UDP-D-glucuronate <=> G13096 + UDP (R12296, EC 2.4.1.-). Catalysed by beta-1,4-glucuronyltransferase 1: B4GAT1 (118706889).
10. (GalNAc)1 (GlcA)1 (GlcNAc)1 (Man)1 (Rib-ol)2 (Xyl)1 (P)3 (Ser/Thr)1 <=> (GalNAc)1 (GlcA)1 (GlcNAc)1 (Man)1 (Rib-ol)2 (Xyl)2 (P)3 (Ser/Thr)1. G13096 + UDP-D-xylose <=> G13097 + UDP (R12297, EC 2.4.2.-). Catalysed by glycosyltransferase-like protein LARGE: LARGE2 (118712566), LARGE1 (118728693).
11. (GalNAc)1 (GlcA)1 (GlcNAc)1 (Man)1 (Rib-ol)2 (Xyl)2 (P)3 (Ser/Thr)1 <=> (GalNAc)1 (GlcA)2 (GlcNAc)1 (Man)1 (Rib-ol)2 (Xyl)2 (P)3 (Ser/Thr)1. G13097 + UDP-D-glucuronate <=> G13098 + UDP (R12298, EC 2.4.1.-). Catalysed by glycosyltransferase-like protein LARGE: LARGE2, LARGE1.

De novo purine biosynthesis, PRPP + glutamine => IMP (module M00048, complete in this genome)
1. 5-Phospho-alpha-D-ribose 1-diphosphate + L-Glutamine <=> 5-Phosphoribosylamine. 5-Phosphoribosylamine + Diphosphate + L-Glutamate <=> L-Glutamine + 5-Phospho-alpha-D-ribose 1-diphosphate + H2O (R01072, EC 2.4.2.14). Catalysed by amidophosphoribosyltransferase: PPAT (118706336).
2. 5-Phosphoribosylamine <=> 5'-Phosphoribosylglycinamide. ATP + 5-Phosphoribosylamine + Glycine <=> ADP + Orthophosphate + 5'-Phosphoribosylglycinamide (R04144, EC 6.3.4.13). Catalysed by phosphoribosylamine--glycine ligase / phosphoribosylglycinamide formyltransferase / phosphoribosylformylglycinamidine cyclo-ligase: GART (118716057).
3. 5'-Phosphoribosylglycinamide <=> 5'-Phosphoribosyl-N-formylglycinamide. 10-Formyltetrahydrofolate + 5'-Phosphoribosylglycinamide <=> Tetrahydrofolate + 5'-Phosphoribosyl-N-formylglycinamide (R04325, EC 2.1.2.2). Catalysed by phosphoribosylamine--glycine ligase / phosphoribosylglycinamide formyltransferase / phosphoribosylformylglycinamidine cyclo-ligase: GART.
4. 5'-Phosphoribosyl-N-formylglycinamide <=> 2-(Formamido)-N1-(5'-phosphoribosyl)acetamidine. ATP + 5'-Phosphoribosyl-N-formylglycinamide + L-Glutamine + H2O <=> ADP + Orthophosphate + 2-(Formamido)-N1-(5'-phosphoribosyl)acetamidine + L-Glutamate (R04463, EC 6.3.5.3). Catalysed by phosphoribosylformylglycinamidine synthase: PFAS (118726857).
5. 2-(Formamido)-N1-(5'-phosphoribosyl)acetamidine <=> Aminoimidazole ribotide. ATP + 2-(Formamido)-N1-(5'-phosphoribosyl)acetamidine <=> ADP + Orthophosphate + Aminoimidazole ribotide (R04208, EC 6.3.3.1). Catalysed by phosphoribosylamine--glycine ligase / phosphoribosylglycinamide formyltransferase / phosphoribosylformylglycinamidine cyclo-ligase: GART.
6. Aminoimidazole ribotide <=> 5-Carboxyamino-1-(5-phospho-D-ribosyl)imidazole. Reaction R07404. No gene is listed for this step.
7. 5-Carboxyamino-1-(5-phospho-D-ribosyl)imidazole <=> 1-(5-Phospho-D-ribosyl)-5-amino-4-imidazolecarboxylate. Reaction R07405. No gene is listed for this step.
* Alternative to steps 6-7: Aminoimidazole ribotide <=> 1-(5-Phospho-D-ribosyl)-5-amino-4-imidazolecarboxylate. 1-(5-Phospho-D-ribosyl)-5-amino-4-imidazolecarboxylate <=> Aminoimidazole ribotide + CO2 (R04209, EC 4.1.1.21). Catalysed by phosphoribosylaminoimidazole carboxylase / phosphoribosylaminoimidazole-succinocarboxamide synthase: PAICS (118706364).
8. 1-(5-Phospho-D-ribosyl)-5-amino-4-imidazolecarboxylate <=> 1-(5'-Phosphoribosyl)-5-amino-4-(N-succinocarboxamide)-imidazole. ATP + 1-(5-Phospho-D-ribosyl)-5-amino-4-imidazolecarboxylate + L-Aspartate <=> ADP + Orthophosphate + 1-(5'-Phosphoribosyl)-5-amino-4-(N-succinocarboxamide)-imidazole (R04591, EC 6.3.2.6). Catalysed by phosphoribosylaminoimidazole carboxylase / phosphoribosylaminoimidazole-succinocarboxamide synthase: PAICS.
9. 1-(5'-Phosphoribosyl)-5-amino-4-(N-succinocarboxamide)-imidazole <=> 1-(5'-Phosphoribosyl)-5-amino-4-imidazolecarboxamide. 1-(5'-Phosphoribosyl)-5-amino-4-(N-succinocarboxamide)-imidazole <=> Fumarate + 1-(5'-Phosphoribosyl)-5-amino-4-imidazolecarboxamide (R04559, EC 4.3.2.2). Catalysed by adenylosuccinate lyase: ADSL (118730899).
10. 1-(5'-Phosphoribosyl)-5-amino-4-imidazolecarboxamide <=> 1-(5'-Phosphoribosyl)-5-formamido-4-imidazolecarboxamide. 10-Formyltetrahydrofolate + 1-(5'-Phosphoribosyl)-5-amino-4-imidazolecarboxamide <=> Tetrahydrofolate + 1-(5'-Phosphoribosyl)-5-formamido-4-imidazolecarboxamide (R04560, EC 2.1.2.3). Catalysed by phosphoribosylaminoimidazolecarboxamide formyltransferase / IMP cyclohydrolase: ATIC (118709191).
11. 1-(5'-Phosphoribosyl)-5-formamido-4-imidazolecarboxamide <=> IMP. IMP + H2O <=> 1-(5'-Phosphoribosyl)-5-formamido-4-imidazolecarboxamide (R01127, EC 3.5.4.10). Catalysed by phosphoribosylaminoimidazolecarboxamide formyltransferase / IMP cyclohydrolase: ATIC.

Lysine degradation, lysine => saccharopine => acetoacetyl-CoA (module M00032, complete in this genome)
1. L-Lysine <=> N6-(L-1,3-Dicarboxypropyl)-L-lysine. N6-(L-1,3-Dicarboxypropyl)-L-lysine + NADP+ + H2O <=> L-Lysine + 2-Oxoglutarate + NADPH + H+ (R00716, EC 1.5.1.8). Catalysed by alpha-aminoadipic semialdehyde synthase: AASS (118712123).
2. N6-(L-1,3-Dicarboxypropyl)-L-lysine <=> L-2-Aminoadipate 6-semialdehyde. N6-(L-1,3-Dicarboxypropyl)-L-lysine + NAD+ + H2O <=> L-Glutamate + L-2-Aminoadipate 6-semialdehyde + NADH + H+ (R02313, EC 1.5.1.9). Catalysed by alpha-aminoadipic semialdehyde synthase: AASS.
3. L-2-Aminoadipate 6-semialdehyde <=> L-2-Aminoadipate. L-2-Aminoadipate 6-semialdehyde + NAD+ + H2O <=> L-2-Aminoadipate + NADH + H+ (R03102, EC 1.2.1.31). Catalysed by aldehyde dehydrogenase family 7 member A1: ALDH7A1 (118702745). Alternatively: L-2-Aminoadipate 6-semialdehyde + NADP+ + H2O <=> L-2-Aminoadipate + NADPH + H+ (R03103, EC 1.2.1.31). Catalysed by aldehyde dehydrogenase family 7 member A1: ALDH7A1.
4. L-2-Aminoadipate <=> 2-Oxoadipate. L-2-Aminoadipate + 2-Oxoglutarate <=> 2-Oxoadipate + L-Glutamate (R01939, EC 2.6.1.39). Catalysed by kynurenine/2-aminoadipate aminotransferase: AADAT (118711237).
5. 2-Oxoadipate + Enzyme N6-(lipoyl)lysine => [Dihydrolipoyllysine-residue succinyltransferase] S-glutaryldihydrolipoyllysine. 2-Oxoadipate + Enzyme N6-(lipoyl)lysine <=> [Dihydrolipoyllysine-residue succinyltransferase] S-glutaryldihydrolipoyllysine + CO2 (R01940, EC 1.2.4.-). Catalysed by 2-oxoadipate dehydrogenase E1 component: DHTKD1 (118727229). Alternatively: 2-Oxoadipate + Thiamin diphosphate <=> 4-Carboxy-1-hydroxybutyryl-ThPP + CO2 (R13166, EC 1.2.4.-). Catalysed by 2-oxoadipate dehydrogenase E1 component: DHTKD1. Then: 4-Carboxy-1-hydroxybutyryl-ThPP + Enzyme N6-(lipoyl)lysine <=> [Dihydrolipoyllysine-residue succinyltransferase] S-glutaryldihydrolipoyllysine + Thiamin diphosphate (R13167, EC 1.2.4.-). Catalysed by 2-oxoadipate dehydrogenase E1 component: DHTKD1.
6. [Dihydrolipoyllysine-residue succinyltransferase] S-glutaryldihydrolipoyllysine => Glutaryl-CoA. Glutaryl-CoA + Enzyme N6-(dihydrolipoyl)lysine <=> CoA + [Dihydrolipoyllysine-residue succinyltransferase] S-glutaryldihydrolipoyllysine (R02571, EC 2.3.1.61). Catalysed by 2-oxoglutarate dehydrogenase E2 component (dihydrolipoamide succinyltransferase): DLST.
* Alternative to steps 5-6: 2-Oxoadipate <=> Glutaryl-CoA. 2-Oxoadipate + CoA + NAD+ <=> Glutaryl-CoA + CO2 + NADH + H+ (R01933, EC 1.2.1.-). Catalysed by dihydrolipoyl dehydrogenase: DLD; 2-oxoglutarate dehydrogenase E2 component (dihydrolipoamide succinyltransferase): DLST; 2-oxoadipate dehydrogenase E1 component: DHTKD1.
7. New starting compound: Enzyme N6-(dihydrolipoyl)lysine <=> Enzyme N6-(lipoyl)lysine. Reaction R07618 (DLD), as in step 6 of module M00009.
8. From the product of step 6: Glutaryl-CoA <=> Crotonoyl-CoA. Glutaryl-CoA + Electron-transferring flavoprotein <=> Crotonoyl-CoA + Reduced electron-transferring flavoprotein + CO2 (R02488, EC 1.3.8.6). Catalysed by glutaryl-CoA dehydrogenase: GCDH (118710373).
9. Crotonoyl-CoA <=> (S)-3-Hydroxybutanoyl-CoA. Reaction R03026 (ECHS1, EHHADH, HADHA), as in step 26 of module M00087.
10. (S)-3-Hydroxybutanoyl-CoA <=> Acetoacetyl-CoA. Reaction R01975 (HADH, EHHADH), as in step 27 of module M00087.

Methionine salvage pathway (module M00034, complete in this genome)
1. L-Methionine <=> S-Adenosyl-L-methionine. Orthophosphate + Diphosphate + S-Adenosyl-L-methionine <=> ATP + L-Methionine + H2O (R00177, EC 2.5.1.6). Catalysed by S-adenosylmethionine synthetase: MAT2B (118711187), 118711474, MAT2A (118717611), MAT1A (118719075).
2. S-Adenosyl-L-methionine <=> S-Adenosylmethioninamine. S-Adenosyl-L-methionine + H+ <=> S-Adenosylmethioninamine + CO2 (R00178, EC 4.1.1.50). Catalysed by S-adenosylmethionine decarboxylase: AMD1 (118705624).
3. S-Adenosylmethioninamine <=> 5'-Methylthioadenosine. S-Adenosylmethioninamine + Putrescine <=> 5'-Methylthioadenosine + Spermidine (R01920, EC 2.5.1.16). Catalysed by spermidine synthase: SRM (118732059).
4. 5'-Methylthioadenosine <=> 5-Methylthio-D-ribose. Reaction R01401. No gene is listed for this step.
5. 5-Methylthio-D-ribose <=> S-Methyl-5-thio-D-ribose 1-phosphate. Reaction R04143. No gene is listed for this step.
* Alternative to steps 4-5: 5'-Methylthioadenosine <=> S-Methyl-5-thio-D-ribose 1-phosphate. 5'-Methylthioadenosine + Orthophosphate <=> Adenine + S-Methyl-5-thio-D-ribose 1-phosphate (R01402, EC 2.4.2.28). Catalysed by 5'-methylthioadenosine phosphorylase: MTAP (118716634); purine-nucleoside/S-methyl-5'-thioadenosine phosphorylase / adenosine deaminase: LACC1 (118729102).
6. S-Methyl-5-thio-D-ribose 1-phosphate <=> S-Methyl-5-thio-D-ribulose 1-phosphate (R04420, EC 5.3.1.23). Catalysed by methylthioribose-1-phosphate isomerase: MRI1 (118710329).
7. S-Methyl-5-thio-D-ribulose 1-phosphate <=> 2,3-Diketo-5-methylthiopentyl-1-phosphate. S-Methyl-5-thio-D-ribulose 1-phosphate <=> 2,3-Diketo-5-methylthiopentyl-1-phosphate + H2O (R07392, EC 4.2.1.109). Catalysed by methylthioribulose-1-phosphate dehydratase: APIP (118713643).
8. 2,3-Diketo-5-methylthiopentyl-1-phosphate <=> 2-Hydroxy-3-keto-5-methylthiopentenyl-1-phosphate. Reaction R07393. No gene is listed for this step.
9. 2-Hydroxy-3-keto-5-methylthiopentenyl-1-phosphate <=> 1,2-Dihydroxy-5-(methylthio)pent-1-en-3-one. Reaction R07394. No gene is listed for this step.
* Alternative to steps 8-9: 2,3-Diketo-5-methylthiopentyl-1-phosphate <=> 1,2-Dihydroxy-5-(methylthio)pent-1-en-3-one. 2,3-Diketo-5-methylthiopentyl-1-phosphate + H2O <=> 1,2-Dihydroxy-5-(methylthio)pent-1-en-3-one + Orthophosphate (R07395, EC 3.1.3.77). Catalysed by enolase-phosphatase E1: ENOPH1 (118704447).
10. 1,2-Dihydroxy-5-(methylthio)pent-1-en-3-one <=> 4-Methylthio-2-oxobutanoic acid. 1,2-Dihydroxy-5-(methylthio)pent-1-en-3-one + Oxygen <=> 4-Methylthio-2-oxobutanoic acid + Formate (R07364, EC 1.13.11.54). Catalysed by 1,2-dihydroxy-3-keto-5-methylthiopentene dioxygenase: ADI1 (118714848).
11. 4-Methylthio-2-oxobutanoic acid <=> L-Methionine. 4-Methylthio-2-oxobutanoic acid + L-Glutamate <=> L-Methionine + 2-Oxoglutarate (R07396, EC 2.6.1.5). Catalysed by tyrosine aminotransferase: TAT (118720472).

Leucine degradation, leucine => acetoacetate + acetyl-CoA (module M00036, complete in this genome)
1. L-Leucine <=> 4-Methyl-2-oxopentanoate. L-Leucine + 2-Oxoglutarate <=> 4-Methyl-2-oxopentanoate + L-Glutamate (R01090, EC 2.6.1.42). Catalysed by branched-chain amino acid aminotransferase: BCAT2 (118712168), BCAT1 (118729854).
2. 4-Methyl-2-oxopentanoate + Enzyme N6-(lipoyl)lysine => [Dihydrolipoyllysine-residue (2-methylpropanoyl)transferase] S-(3-methylbutanoyl)dihydrolipoyllysine. 4-Methyl-2-oxopentanoate + Thiamin diphosphate <=> 3-Methyl-1-hydroxybutyl-ThPP + CO2 (R07601, EC 1.2.4.4). Catalysed by 2-oxoisovalerate dehydrogenase E1 component subunit alpha: BCKDHA (118702313), 118706803; 2-oxoisovalerate dehydrogenase E1 component subunit beta: BCKDHB (118705048). Then: 3-Methyl-1-hydroxybutyl-ThPP + Enzyme N6-(lipoyl)lysine <=> [Dihydrolipoyllysine-residue (2-methylpropanoyl)transferase] S-(3-methylbutanoyl)dihydrolipoyllysine + Thiamin diphosphate (R07602, EC 1.2.4.4). Catalysed by 2-oxoisovalerate dehydrogenase E1 component subunit alpha: BCKDHA, 118706803; 2-oxoisovalerate dehydrogenase E1 component subunit beta: BCKDHB.
3. [Dihydrolipoyllysine-residue (2-methylpropanoyl)transferase] S-(3-methylbutanoyl)dihydrolipoyllysine <=> 3-Methylbutanoyl-CoA + Enzyme N6-(dihydrolipoyl)lysine. 3-Methylbutanoyl-CoA + Enzyme N6-(dihydrolipoyl)lysine <=> CoA + [Dihydrolipoyllysine-residue (2-methylpropanoyl)transferase] S-(3-methylbutanoyl)dihydrolipoyllysine (R04097, EC 2.3.1.168). Catalysed by 2-oxoisovalerate dehydrogenase E2 component (dihydrolipoyl transacylase): DBT (118727485).
4. Enzyme N6-(dihydrolipoyl)lysine <=> Enzyme N6-(lipoyl)lysine. Reaction R07618 (DLD), as in step 6 of module M00009.
5. From the product of step 3: 3-Methylbutanoyl-CoA <=> 3-Methylcrotonyl-CoA. 3-Methylbutanoyl-CoA + FAD <=> 3-Methylcrotonyl-CoA + FADH2 (R04095, EC 1.3.8.4, 1.3.8.7). Catalysed by acyl-CoA dehydrogenase: ACADM; isovaleryl-CoA dehydrogenase: IVD (118723611).
6. 3-Methylcrotonyl-CoA <=> 3-Methylglutaconyl-CoA. ATP + 3-Methylcrotonyl-CoA + HCO3- <=> ADP + Orthophosphate + 3-Methylglutaconyl-CoA (R04138, EC 6.4.1.4). Catalysed by 3-methylcrotonyl-CoA carboxylase alpha subunit: MCCC1 (118723624); 3-methylcrotonyl-CoA carboxylase beta subunit: MCCC2 (118703216).
7. 3-Methylglutaconyl-CoA <=> (S)-3-Hydroxy-3-methylglutaryl-CoA. (S)-3-Hydroxy-3-methylglutaryl-CoA <=> 3-Methylglutaconyl-CoA + H2O (R02085, EC 4.2.1.18). Catalysed by methylglutaconyl-CoA hydratase: AUH (118708671).
8. (S)-3-Hydroxy-3-methylglutaryl-CoA <=> Acetoacetate. (S)-3-Hydroxy-3-methylglutaryl-CoA <=> Acetyl-CoA + Acetoacetate (R01360, EC 4.1.3.4). Catalysed by hydroxymethylglutaryl-CoA lyase: HMGCLL1 (118705804), HMGCL (118723263).

GPI-anchor biosynthesis, core oligosaccharide (module M00065, complete in this genome)
1. 1-Phosphatidyl-D-myo-inositol <=> (GlcNAc)1 (Ino-P)1. UDP-N-acetyl-D-glucosamine + 1-Phosphatidyl-D-myo-inositol <=> UDP + G00143 (R05916, EC 2.4.1.198). Catalysed by phosphatidylinositol N-acetylglucosaminyltransferase subunit A: 118719116, PIGA (118719853); phosphatidylinositol N-acetylglucosaminyltransferase subunit H: PIGH (118716434); phosphatidylinositol N-acetylglucosaminyltransferase subunit C: PIGC (118721344); phosphatidylinositol N-acetylglucosaminyltransferase subunit Q: PIGQ (118731649); phosphatidylinositol N-acetylglucosaminyltransferase subunit P: PIGP (118722282); dolichol phosphate-mannose biosynthesis regulatory protein: DPM2 (118706636); phosphatidylinositol N-acetylglucosaminyltransferase subunit Y: 118724026, PIGY (118730271).
2. (GlcNAc)1 (Ino-P)1 <=> (GlcN)1 (Ino-P)1. G00143 + H2O <=> G00144 + Acetate (R05917, EC 3.5.1.89). Catalysed by N-acetylglucosaminylphosphatidylinositol deacetylase: PIGL (118704684).
3. (GlcN)1 (Ino-P)1 <=> (GlcN)1 (Ino(acyl)-P)1. G00144 + Palmitoyl-CoA <=> G00145 + CoA (R05918, EC 2.3.-.-). Catalysed by glucosaminylphosphatidylinositol acyltransferase: PIGW (118726267).
4. (GlcN)1 (Ino(acyl)-P)1 <=> (GlcN)1 (Ino(acyl)-P)1 (Man)1. Dolichyl phosphate D-mannose + G00145 <=> Dolichyl phosphate + G00146 (R05919, EC 2.4.1.-). Catalysed by GPI mannosyltransferase 1 subunit M: PIGM (118721583); GPI mannosyltransferase 1 subunit X: PIGX (118722465).
5. (GlcN)1 (Ino(acyl)-P)1 (Man)1 <=> (GlcN)1 (Ino(acyl)-P)1 (Man)2. G00146 + Dolichyl phosphate D-mannose <=> G13128 + Dolichyl phosphate (R12350, EC 2.4.1.-). Catalysed by GPI mannosyltransferase 2: PIGV (118722768).
6. (GlcN)1 (Ino(acyl)-P)1 (Man)2 <=> (GlcN)1 (Ino(acyl)-P)1 (Man)2 (EtN)1 (P)1. G13128 + Phosphatidylethanolamine <=> G00148 + 1,2-Diacyl-sn-glycerol (R12351, EC 2.7.-.-). Catalysed by GPI ethanolamine phosphate transferase 1: PIGN (118707771).
